EMBL GEMs Mesoflavibacter zeaxanthinifaciens DSM 18436: TCA cycle
Organism: Mesoflavibacter zeaxanthinifaciens DSM 18436
3 reactions and 4 genes.
The model file names no subsystems; reactions are grouped by the subsystem or pathway that their identifiers have in BiGG, VMH, KEGG or MetaCyc, so a group may be only a fragment of its pathway.

1. Pyruvate carboxylase (PC), EC 6.4.1.1
   ATP + Bicarbonate + Pyruvate -> ADP + H+ + Oxaloacetate + Phosphate  (cytosol)
   Genes: WP_027879909.1

2. Pyruvate dehydrogenase (dihydrolipoamide dehydrogenase) reversible (PDHcr), EC 1.8.1.4
   Nicotinamide adenine dinucleotide + Dihydrolipoamide -> H+ + Nicotinamide adenine dinucleotide - reduced + Lipoamide  (cytosol)
   Genes: WP_027878819.1 or WP_036227262.1

3. Oxoglutarate dehydrogenase (lipoamide) (AKGDa), EC 1.2.4.2
   2-Oxoglutarate + H+ + Lipoamide <-> CO2 + S Succinyldihydrolipoamide  (cytosol)
   Genes: WP_027879505.1